Pathway: Carbon metabolism - Faecalibacterium prausnitzii L2-6
KEGG pathway fpr01200
Organism: Faecalibacterium prausnitzii L2-6 (Prokaryotes > Bacteria > Clostridia > Faecalibacterium)
Projected from a reference pathway through KEGG orthologs, so not all of it need apply to this organism.
Class: Pathway map

Carbon metabolism is the most basic aspect of life. This map presents an overall view of central carbon metabolism, where the number of carbons is shown for each compound denoted by a circle, excluding a cofactor (CoA, CoM, THF, or THMPT) that is replaced by an asterisk. The map contains carbon utilization pathways of glycolysis (map00010), pentose phosphate pathway (map00030), and citrate cycle (map00020), and six known carbon fixation pathways (map00710 and map00720) as well as some pathways of methane metabolism (map00680). The six carbon fixation pathways are: (1) reductive pentose phosphate cycle (Calvin cycle) in plants and cyanobacteria that perform oxygenic photosynthesis, (2) reductive citrate cycle in photosynthetic green sulfur bacteria and some chemolithoautotrophs, (3) 3-hydroxypropionate bi-cycle in photosynthetic green nonsulfur bacteria, two variants of 4-hydroxybutyrate pathways in Crenarchaeota called (4) hydroxypropionate-hydroxybutyrate cycle and (5) dicarboxylate-hydroxybutyrate cycle, and (6) reductive acetyl-CoA pathway in methanogenic bacteria.

Glycolysis (Embden-Meyerhof pathway), glucose => pyruvate (module M00001, complete in this genome):
1. alpha-D-Glucose => alpha-D-Glucose 6-phosphate. ATP + alpha-D-Glucose <=> ADP + alpha-D-Glucose 6-phosphate (R01786, EC 2.7.1.2). Catalysed by glucokinase: FP2_31340.
2. alpha-D-Glucose 6-phosphate <=> D-Fructose 6-phosphate (R13199, EC 5.3.1.9). Catalysed by glucose-6-phosphate isomerase: FP2_02620.
3. D-Fructose 6-phosphate => D-Fructose 1,6-bisphosphate. ATP + D-Fructose 6-phosphate <=> ADP + D-Fructose 1,6-bisphosphate (R00756, EC 2.7.1.11). Catalysed by 6-phosphofructokinase 1: FP2_07600; ATP-dependent phosphofructokinase / diphosphate-dependent phosphofructokinase: FP2_05410, FP2_05420, FP2_26310.
4. D-Fructose 1,6-bisphosphate <=> Glycerone phosphate + D-Glyceraldehyde 3-phosphate (R01068, EC 4.1.2.13). Catalysed by fructose-bisphosphate aldolase, class II: FP2_25510.
5. Glycerone phosphate <=> D-Glyceraldehyde 3-phosphate. D-Glyceraldehyde 3-phosphate <=> Glycerone phosphate (R01015, EC 5.3.1.1). Catalysed by triosephosphate isomerase (TIM): FP2_02560.
6. D-Glyceraldehyde 3-phosphate <=> 3-Phospho-D-glyceroyl phosphate. D-Glyceraldehyde 3-phosphate + Orthophosphate + NAD+ <=> 3-Phospho-D-glyceroyl phosphate + NADH + H+ (R01061, EC 1.2.1.12). Catalysed by glyceraldehyde 3-phosphate dehydrogenase (phosphorylating): FP2_02530.
7. 3-Phospho-D-glyceroyl phosphate <=> 3-Phospho-D-glycerate. ATP + 3-Phospho-D-glycerate <=> ADP + 3-Phospho-D-glyceroyl phosphate (R01512, EC 2.7.2.3). Catalysed by phosphoglycerate kinase: FP2_02550.
8. 3-Phospho-D-glycerate <=> 2-Phospho-D-glycerate. 2-Phospho-D-glycerate <=> 3-Phospho-D-glycerate (R01518, EC 5.4.2.12). Catalysed by 2,3-bisphosphoglycerate-independent phosphoglycerate mutase: FP2_02570.
9. 2-Phospho-D-glycerate <=> Phosphoenolpyruvate. 2-Phospho-D-glycerate <=> Phosphoenolpyruvate + H2O (R00658, EC 4.2.1.11). Catalysed by enolase 1/2/3: FP2_24770.
10. Phosphoenolpyruvate => Pyruvate. ATP + Pyruvate <=> ADP + Phosphoenolpyruvate (R00200, EC 2.7.1.40). Catalysed by pyruvate kinase: FP2_09760.

Cysteine biosynthesis, serine => cysteine (module M00021, complete in this genome):
1. L-Serine => O-Acetyl-L-serine. L-Serine + Acetyl-CoA <=> O-Acetyl-L-serine + CoA (R00586, EC 2.3.1.30). Catalysed by serine O-acetyltransferase: FP2_15350.
2. O-Acetyl-L-serine + Hydrogen sulfide => L-Cysteine. O-Acetyl-L-serine + Hydrogen sulfide <=> L-Cysteine + Acetate (R00897, EC 2.5.1.47). Catalysed by cysteine synthase: FP2_22970.

Phosphate acetyltransferase-acetate kinase pathway, acetyl-CoA => acetate (module M00579, complete in this genome):
1. Acetyl-CoA <=> Acetyl phosphate. Acetyl-CoA + Orthophosphate <=> CoA + Acetyl phosphate (R00230, EC 2.3.1.8). Catalysed by phosphate acetyltransferase: FP2_03100.
2. Acetyl phosphate <=> Acetate. ATP + Acetate <=> ADP + Acetyl phosphate (R00315, EC 2.7.2.1). Catalysed by acetate kinase: FP2_14620.

Reductive pentose phosphate cycle (Calvin cycle) (module M00165, partly present):
1. CO2 + D-Ribulose 1,5-bisphosphate => 3-Phospho-D-glycerate. Reaction R00024. No gene is listed for this step.
2. 3-Phospho-D-glycerate <=> 3-Phospho-D-glyceroyl phosphate. Reaction R01512 (FP2_02550), as in step 7 of module M00001.
3. 3-Phospho-D-glyceroyl phosphate <=> D-Glyceraldehyde 3-phosphate. Reaction R01061 (FP2_02530), as in step 6 of module M00001.
4. D-Glyceraldehyde 3-phosphate <=> Glycerone phosphate. Reaction R01015 (FP2_02560), as in step 5 of module M00001.
5. D-Glyceraldehyde 3-phosphate + Glycerone phosphate <=> D-Fructose 1,6-bisphosphate. Reaction R01068 (FP2_25510), as in step 4 of module M00001.
6. D-Fructose 1,6-bisphosphate => D-Fructose 6-phosphate. Reaction R00762. No gene is listed for this step.
7. D-Fructose 6-phosphate + D-Glyceraldehyde 3-phosphate <=> D-Erythrose 4-phosphate + D-Xylulose 5-phosphate (R01067, EC 2.2.1.1). Catalysed by transketolase: FP2_32120, FP2_32130.
8. D-Erythrose 4-phosphate + Glycerone phosphate => Sedoheptulose 1,7-bisphosphate. Sedoheptulose 1,7-bisphosphate <=> Glycerone phosphate + D-Erythrose 4-phosphate (R01829, EC 4.1.2.13). Catalysed by fructose-bisphosphate aldolase, class II: FP2_25510.
9. From the product of step 7: D-Erythrose 4-phosphate + D-Fructose 6-phosphate <=> Sedoheptulose 7-phosphate + D-Glyceraldehyde 3-phosphate. Reaction R08575. No gene is listed for this step.
10. From the product of step 8: Sedoheptulose 1,7-bisphosphate => Sedoheptulose 7-phosphate. Reaction R01845. No gene is listed for this step.
11. Sedoheptulose 7-phosphate + D-Glyceraldehyde 3-phosphate <=> D-Ribose 5-phosphate + D-Xylulose 5-phosphate (R01641, EC 2.2.1.1). Catalysed by transketolase: FP2_32120, FP2_32130.
12. D-Ribose 5-phosphate <=> D-Ribulose 5-phosphate (R01056, EC 5.3.1.6). Catalysed by ribose 5-phosphate isomerase B: FP2_25820.
13. From the product of step 11: D-Xylulose 5-phosphate <=> D-Ribulose 5-phosphate. D-Ribulose 5-phosphate <=> D-Xylulose 5-phosphate (R01529, EC 5.1.3.1). Catalysed by ribulose-phosphate 3-epimerase: FP2_12530.
14. D-Ribulose 5-phosphate => D-Ribulose 1,5-bisphosphate. Reaction R01523. No gene is listed for this step.

Semi-phosphorylative Entner-Doudoroff pathway, gluconate => glycerate-3P (module M00308, partly present):
1. D-Gluconic acid => 2-Dehydro-3-deoxy-D-gluconate. Reaction R01538. No gene is listed for this step.
2. 2-Dehydro-3-deoxy-D-gluconate => 2-Dehydro-3-deoxy-6-phospho-D-gluconate. ATP + 2-Dehydro-3-deoxy-D-gluconate <=> ADP + 2-Dehydro-3-deoxy-6-phospho-D-gluconate (R01541, EC 2.7.1.45). Catalysed by 2-dehydro-3-deoxygluconokinase: FP2_18120, FP2_23280.
3. 2-Dehydro-3-deoxy-6-phospho-D-gluconate <=> D-Glyceraldehyde 3-phosphate + Pyruvate (R05605, EC 4.1.2.14). Catalysed by 2-dehydro-3-deoxyphosphogluconate aldolase / (4S)-4-hydroxy-2-oxoglutarate aldolase: FP2_23290.
4. D-Glyceraldehyde 3-phosphate <=> 3-Phospho-D-glyceroyl phosphate. Reaction R01061 (FP2_02530), as in step 6 of module M00001.
5. 3-Phospho-D-glyceroyl phosphate <=> 3-Phospho-D-glycerate. Reaction R01512 (FP2_02550), as in step 7 of module M00001.

Serine biosynthesis, glycerate-3P => serine (module M00020, partly present):
1. 3-Phospho-D-glycerate => 3-Phosphonooxypyruvate. 3-Phospho-D-glycerate + NAD+ <=> 3-Phosphonooxypyruvate + NADH + H+ (R01513, EC 1.1.1.95). Catalysed by D-3-phosphoglycerate dehydrogenase / 2-oxoglutarate reductase: FP2_25010.
2. 3-Phosphonooxypyruvate => O-Phospho-L-serine. O-Phospho-L-serine + 2-Oxoglutarate <=> 3-Phosphonooxypyruvate + L-Glutamate (R04173, EC 2.6.1.52). Catalysed by phosphoserine aminotransferase: FP2_25000.
3. O-Phospho-L-serine => L-Serine. Reaction R00582. No gene is listed for this step.

Further reactions:
Acetyl-CoA => Malonyl-CoA. ATP + Acetyl-CoA + HCO3- <=> ADP + Orthophosphate + Malonyl-CoA (R00742, EC 6.4.1.2). Catalysed by acetyl-CoA carboxylase carboxyl transferase subunit alpha: FP2_20870; acetyl-CoA carboxylase carboxyl transferase subunit beta: FP2_20880.
Succinate <=> Fumarate. Quinone + Succinate <=> Hydroquinone + Fumarate (R02164, EC 1.3.5.1). Catalysed by succinate dehydrogenase flavoprotein subunit: FP2_29790; succinate dehydrogenase iron-sulfur subunit: FP2_29800.
Fumarate <=> (S)-Malate. (S)-Malate <=> Fumarate + H2O (R01082, EC 4.2.1.2). Catalysed by fumarate hydratase subunit alpha: FP2_22920; fumarate hydratase subunit beta: FP2_22910.
Crotonoyl-CoA <=> (S)-3-Hydroxybutanoyl-CoA. (S)-3-Hydroxybutanoyl-CoA <=> Crotonoyl-CoA + H2O (R03026, EC 4.2.1.150). Catalysed by short-chain-enoyl-CoA hydratase: FP2_20590.
Acetoacetyl-CoA <=> Acetyl-CoA. 2 Acetyl-CoA <=> CoA + Acetoacetyl-CoA (R00238, EC 2.3.1.9). Catalysed by acetyl-CoA C-acetyltransferase: FP2_20600.
Acetyl-CoA <=> Pyruvate. 2 Reduced ferredoxin + Acetyl-CoA + CO2 + 2 H+ <=> 2 Oxidized ferredoxin + Pyruvate + CoA (R01196, EC 1.2.7.1). Catalysed by pyruvate-ferredoxin/flavodoxin oxidoreductase: FP2_19990.
Acetyl-CoA <=> Pyruvate. Pyruvate + CoA + Oxidized flavodoxin <=> Acetyl-CoA + CO2 + Reduced flavodoxin (R10866, EC 1.2.8.1). Catalysed by pyruvate-ferredoxin/flavodoxin oxidoreductase: FP2_19990.
Pyruvate => Phosphoenolpyruvate. ATP + Pyruvate + Orthophosphate <=> AMP + Phosphoenolpyruvate + Diphosphate (R00206, EC 2.7.9.1). Catalysed by pyruvate, orthophosphate dikinase: FP2_11200.
D-Glycerate => 2-Phospho-D-glycerate. D-Glycerate + ATP <=> 2-Phospho-D-glycerate + ADP (R08572, EC 2.7.1.165). Catalysed by glycerate 2-kinase: FP2_29060.
(S)-Malate <=> Pyruvate. (S)-Malate + NAD+ <=> Pyruvate + CO2 + NADH + H+ (R00214, EC 1.1.1.38). Catalysed by malate dehydrogenase (oxaloacetate-decarboxylating): FP2_22940.
Formate + Tetrahydrofolate => 10-Formyltetrahydrofolate. Tetrahydrofolate + Formate + ATP <=> ADP + Orthophosphate + 10-Formyltetrahydrofolate (R00943, EC 6.3.4.3). Catalysed by formate--tetrahydrofolate ligase: FP2_02480.
10-Formyltetrahydrofolate => 5,10-Methenyltetrahydrofolate. 5,10-Methenyltetrahydrofolate + H2O <=> 10-Formyltetrahydrofolate + H+ (R01655, EC 3.5.4.9). Catalysed by methylenetetrahydrofolate dehydrogenase (NADP+) / methenyltetrahydrofolate cyclohydrolase: FP2_09690.
5,10-Methenyltetrahydrofolate => 5,10-Methylenetetrahydrofolate. 5,10-Methylenetetrahydrofolate + NADP+ <=> 5,10-Methenyltetrahydrofolate + NADPH (R01220, EC 1.5.1.5). Catalysed by methylenetetrahydrofolate dehydrogenase (NADP+) / methenyltetrahydrofolate cyclohydrolase: FP2_09690.
Propanoyl-CoA => Propenoyl-CoA. Electron-transferring flavoprotein + Propanoyl-CoA <=> Reduced electron-transferring flavoprotein + Propenoyl-CoA (R04432, EC 1.3.8.1). Catalysed by butyryl-CoA dehydrogenase: FP2_20570.
Oxaloacetate => Phosphoenolpyruvate. ATP + Oxaloacetate <=> ADP + Phosphoenolpyruvate + CO2 (R00341, EC 4.1.1.49). Catalysed by phosphoenolpyruvate carboxykinase (ATP): FP2_13680.
D-Ribose 5-phosphate <=> 5-Phospho-alpha-D-ribose 1-diphosphate. ATP + D-Ribose 5-phosphate <=> AMP + 5-Phospho-alpha-D-ribose 1-diphosphate (R01049, EC 2.7.6.1). Catalysed by ribose-phosphate pyrophosphokinase: FP2_30650.
D-Glyceraldehyde => D-Glycerate. D-Glyceraldehyde + H2O + Oxidized ferredoxin <=> D-Glycerate + H+ + Reduced ferredoxin (R08571, EC 1.2.7.5). Catalysed by aldehyde:ferredoxin oxidoreductase: FP2_26020.
Butanoyl-CoA => Crotonoyl-CoA. Butanoyl-CoA + FAD <=> FADH2 + Crotonoyl-CoA (R01175, EC 1.3.8.1). Catalysed by butyryl-CoA dehydrogenase: FP2_20570.
(S)-3-Hydroxybutanoyl-CoA <=> Acetoacetyl-CoA. (S)-3-Hydroxybutanoyl-CoA + NADP+ <=> Acetoacetyl-CoA + NADPH + H+ (R01976, EC 1.1.1.157). Catalysed by 3-hydroxybutyryl-CoA dehydrogenase: FP2_20580.
alpha-D-Glucose 6-phosphate <=> beta-D-Fructose 6-phosphate (R02740, EC 5.3.1.9). Catalysed by glucose-6-phosphate isomerase: FP2_02620.
L-Serine => Ammonia + Pyruvate. L-Serine <=> Pyruvate + Ammonia (R00220, EC 4.3.1.17, 4.3.1.19). Catalysed by L-serine dehydratase: FP2_19790, FP2_25670, FP2_25680; threonine dehydratase: FP2_26200.

Modules complete in this genome:
Cysteine biosynthesis, serine => cysteine (M00021)
Glycolysis, core module involving three-carbon compounds (M00002)
PRPP biosynthesis, ribose-5P => PRPP (M00005)
Glycolysis (Embden-Meyerhof pathway), glucose => pyruvate (M00001)
Phosphate acetyltransferase-acetate kinase pathway, acetyl-CoA => acetate (M00579)
Pyruvate oxidation, pyruvate => acetyl-CoA (M00307)
